Andres (Talon-Jost/SynCom): hypoglycin biosynthesis
Organism: an organism or community that the file does not name
14 reactions and 5 genes.

1. L-serine ammonia-lyase, EC 4.3.1.17, 4.2.1.13
   L-Serine => Pyruvate + NH3  (cytosol)
   Genes: gnl_DSMZ_unitig_0_quiver_consensus_1118229_1116856 or gnl_DSMZ_unitig_0_quiver_consensus_6522692_6521319 or gnl_DSMZ_unitig_0_quiver_consensus_6674814_6673315

2. glutathione gamma-glutamylaminopeptidase, EC 3.4.19.13
   H2O + GSH => L-Glutamate + Cys-Gly  (cytosol)
   Genes: gnl_DSMZ_unitig_0_quiver_consensus_5940337_5941956 or gnl_DSMZ_unitig_0_quiver_consensus_863820_865259

3. leukotriene-C4 hydrolase, EC 2.3.2.2
   H2O + Leukotriene C4 <=> L-Glutamate + LTD4  (cytosol)
   Genes: gnl_DSMZ_unitig_0_quiver_consensus_5940337_5941956 or gnl_DSMZ_unitig_0_quiver_consensus_863820_865259

4. (5-Glutamyl)-peptide:amino-acid 5-glutamyltransferase, EC 2.3.2.2
   L-Glutamate + L-3-Cyanoalanine <=> H2O + gamma-Glutamyl-beta-cyanoalanine  (cytosol)
   Genes: gnl_DSMZ_unitig_0_quiver_consensus_5940337_5941956 or gnl_DSMZ_unitig_0_quiver_consensus_863820_865259

5. gamma-glutamyltranspeptidase family protein, EC 2.3.2.2
   H+ + L-Glutamate + L-3-Cyanoalanine => H2O + CO2 + gamma-Glutamyl-3-aminopropiononitrile  (cytosol)
   Genes: gnl_DSMZ_unitig_0_quiver_consensus_5940337_5941956 or gnl_DSMZ_unitig_0_quiver_consensus_863820_865259

6. gamma-Glutamyl-beta-aminopropiononitrile amidohydrolase, EC 2.3.2.2
   L-Glutamate + 3-Aminopropiononitrile <=> H2O + gamma-Glutamyl-3-aminopropiononitrile  (cytosol)
   Genes: gnl_DSMZ_unitig_0_quiver_consensus_5940337_5941956 or gnl_DSMZ_unitig_0_quiver_consensus_863820_865259

7. (5-Glutamyl)-peptide:amino-acid 5-glutamyltransferase, EC 2.3.2.2
   Leukotriene C4 + Amino acid <=> LTD4 + 5-L-Glutamyl amino acid  (cytosol)
   Genes: gnl_DSMZ_unitig_0_quiver_consensus_5940337_5941956 or gnl_DSMZ_unitig_0_quiver_consensus_863820_865259

8. (5-L-glutamyl)-peptide:amino-acid 5-glutamyltransferase, EC 2.3.2.2
   H+ + (5-L-Glutamyl)-peptide + Amino acid <=> Peptide + 5-L-Glutamyl amino acid  (cytosol)
   Genes: gnl_DSMZ_unitig_0_quiver_consensus_5940337_5941956 or gnl_DSMZ_unitig_0_quiver_consensus_863820_865259

9. (5-L-glutamyl)-peptide:taurine 5-glutamyltransferase, EC 2.3.2.2
   H+ + Taurine + (5-L-Glutamyl)-peptide <=> 5-Glutamyl-taurine + Peptide  (cytosol)
   Genes: gnl_DSMZ_unitig_0_quiver_consensus_5940337_5941956 or gnl_DSMZ_unitig_0_quiver_consensus_863820_865259

10. (5-L-glutamyl)-peptide:Se-Methylselenocysteine 5-glutamyltransferase, EC 2.3.2.2
   H+ + (5-L-Glutamyl)-peptide + Se-Methylselenocysteine <=> Peptide + 5-L-Glutamyl-Se-methylselenocysteine  (cytosol)
   Genes: gnl_DSMZ_unitig_0_quiver_consensus_5940337_5941956 or gnl_DSMZ_unitig_0_quiver_consensus_863820_865259

11. glutathione:L-amino-acid 5-glutamyltransferase, EC 2.3.2.2
   GSH + L-Amino acid <=> Cys-Gly + (5-L-Glutamyl)-L-amino acid  (cytosol)
   Genes: gnl_DSMZ_unitig_0_quiver_consensus_5940337_5941956 or gnl_DSMZ_unitig_0_quiver_consensus_863820_865259

12. L-threonine ammonia-lyase (2-oxobutanoate-forming), EC 4.3.1.19, 4.2.1.16
   L-Threonine => NH3 + 2-Oxobutyrate  (cytosol)
   Genes: gnl_DSMZ_unitig_0_quiver_consensus_6674814_6673315

13. gamma-glutamyltranspeptidase family protein, EC 2.3.2.2
   H2O + R-S-Glutathione => L-Glutamate + R-S-Alanylglycine  (cytosol)
   Genes: gnl_DSMZ_unitig_0_quiver_consensus_5940337_5941956 or gnl_DSMZ_unitig_0_quiver_consensus_863820_865259

14. (5-Glutamyl)-peptide:amino-acid 5-glutamyltransferase, EC 2.3.2.2
   H2O + H+ + R-S-Glutathione => L-Glutamate + R-S-Cysteinylglycine  (cytosol)
   Genes: gnl_DSMZ_unitig_0_quiver_consensus_5940337_5941956 or gnl_DSMZ_unitig_0_quiver_consensus_863820_865259